allOutput (diCenzo-GC/S_meliloti_pSymA_swapping): Citrate cycle (TCA cycle)
Organism: an organism or community that the file does not name
12 reactions and 10 genes.
The model file names no subsystems; reactions are grouped by the subsystem or pathway that their identifiers have in BiGG, VMH, KEGG or MetaCyc, so a group may be only a fragment of its pathway.

1. Pyruvate:carbon-dioxide ligase (ADP-forming) (rxn00250_c0), EC 6.4.1.1
   ATP + Pyruvate + H2CO3 <=> H+ + Phosphate + ADP + Oxaloacetate  (cytosol)
   Genes: Annotated_BL225C.CDS.10183

2. (S)-malate:NAD+ oxidoreductase (rxn00248_c0), EC 1.1.1.299, 1.1.1.37
   NAD + L-Malate <=> NADH + H+ + Oxaloacetate  (cytosol)
   Genes: Annotated_BL225C.CDS.10017

3. Citrate oxaloacetate-lyase ((pro-3S)-CH2COO- -> acetyl-CoA) (rxn00256_c0), EC 2.3.3.1, 2.3.3.16, 2.3.3.3
   H2O + Acetyl-CoA + Oxaloacetate => CoA + H+ + Citrate  (cytosol)
   Genes: Annotated_BL225C.CDS.8281

4. citrate hydro-lyase (rxn00974_c0), EC 4.2.1.3, 4.2.1.4
   Citrate <=> H2O + cis-Aconitate  (cytosol)
   Genes: Annotated_BL225C.CDS.10136

5. isocitrate hydro-lyase (rxn01388_c0), EC 4.2.1.3
   Isocitrate <=> H2O + cis-Aconitate  (cytosol)
   Genes: Annotated_BL225C.CDS.10136

6. Succinate:CoA ligase (ADP-forming) (rxn00285_c0), EC 6.2.1.5
   CoA + ATP + Succinate <=> Phosphate + ADP + Succinyl-CoA  (cytosol)
   Genes: Annotated_BL225C.CDS.10016 and Annotated_BL225C.CDS.10015

7. succinyl-CoA:enzyme N6-(dihydrolipoyl)lysine S-succinyltransferase (rxn01872_c0), EC 2.3.1.61
   Succinyl-CoA + Dihydrolipoamide <=> CoA + S-Succinyldihydrolipoamide  (cytosol)
   Genes: Annotated_BL225C.CDS.10013 and Annotated_BL225C.CDS.10014

8. (S)-Malate hydro-lyase (rxn00799_c0), EC 4.2.1.2
   L-Malate <=> H2O + Fumarate  (cytosol)
   Genes: Annotated_BL225C.CDS.8744

9. Isocitrate:NADP+ oxidoreductase (decarboxylating) (rxn01387_c0), EC 1.1.1.42
   NADP + Isocitrate <=> NADPH + H+ + Oxalosuccinate  (cytosol)
   Genes: Annotated_BL225C.CDS.8678

10. Oxalosuccinate:NADP+ oxidoreductase (decarboxylating) (rxn00199_c0), EC 1.1.1.42, 4.1.1.-
   H+ + Oxalosuccinate => CO2 + 2-Oxoglutarate  (cytosol)
   Genes: Annotated_BL225C.CDS.8678

11. 2-Oxoglutarate:Thiamin diphosphate 2-oxidoreductase(decarboxylating (rxn00441_c0), EC 1.2.4.2
   TPP + H+ + 2-Oxoglutarate => CO2 + 3-Carboxy-1-hydroxypropyl-ThPP  (cytosol)
   Genes: Annotated_BL225C.CDS.10014

12. 3-Carboxy-1-hydroxypropyl-ThPP:lipoamde (rxn02376_c0), EC 1.2.4.2
   3-Carboxy-1-hydroxypropyl-ThPP + Lipoamide => TPP + S-Succinyldihydrolipoamide  (cytosol)
   Genes: Annotated_BL225C.CDS.10014